Cardiolipin Biosynthesis CL(11:0/13:0/21:0/i-21:0) (SMP0608127)

Organism: Rattus norvegicus
Category: Metabolite Pathway / Metabolic
Propagated by homology from SMP0183656

Summary:
Cardiolipin (CL) is an important component of the inner mitochondrial membrane where it constitutes about 20% of the total lipid composition. It is essential for the optimal function of numerous enzymes that are involved in mitochondrial energy metabolism (Wikipedia). Cardiolipin biosynthesis occurs mainly in the mitochondria, but there also exists an alternative synthesis route for CDP-diacylglycerol that takes place in the endoplasmic reticulum. This second route may supplement this pathway. All membrane-localized enzymes are coloured dark green in the image. First, dihydroxyacetone phosphate (or glycerone phosphate) from glycolysis is used by the cytosolic enzyme glycerol-3-phosphate dehydrogenase [NAD(+)] to synthesize sn-glycerol 3-phosphate. Second, the mitochondrial outer membrane enzyme glycerol-3-phosphate acyltransferase esterifies an acyl-group to the sn-1 position of sn-glycerol 3-phosphate to form 1-acyl-sn-glycerol 3-phosphate (lysophosphatidic acid or LPA). Third, the enzyme 1-acyl-sn-glycerol-3-phosphate acyltransferase converts LPA into phosphatidic acid (PA or 1,2-diacyl-sn-glycerol 3-phosphate) by esterifying an acyl-group to the sn-2 position of the glycerol backbone. PA is then transferred to the inner mitochondrial membrane to continue cardiolipin synthesis. Fourth, magnesium-dependent phosphatidate cytidylyltransferase catalyzes the conversion of PA into CDP-diacylglycerol. Fifth, CDP-diacylglycerol--glycerol-3-phosphate 3-phosphatidyltransferase synthesizes phosphatidylglycerophosphate (PGP). Sixth, phosphatidylglycerophosphatase and protein-tyrosine phosphatase dephosphorylates PGP to form phosphatidylglycerol (PG). Last, cardiolipin synthase catalyzes the synthesis of cardiolipin by transferring a phosphatidyl group from a second CDP-diacylglycerol to PG. It requires a divalent metal cation cofactor.

References:
PMID 15057822, PMID 22673903, PMID 15489334, PMID 15632090